Folate Metabolism in an organism or community that the file does not name
Subsystem of E. coli iJR904 (bioasp/meneco-pp), a genome-scale metabolic model of an organism or community that the file does not name. It holds 7 reactions.
The model file names no subsystems; reactions are grouped by the subsystem or pathway that their identifiers have in BiGG, VMH, KEGG or MetaCyc, so a group may be only a fragment of its pathway.

1. DHNPA2
   Dihydroneopterin => Glycolaldehyde + 6-hydroxymethyl dihydropterin  (cytosol)

2. Glycolaldehyde dehydrogenase (GCALDD), EC 1.2.1.21
   Glycolaldehyde + H2O + NAD+ => 2 H+ + Glycolate C2H3O3 + NADH  (cytosol)

3. Formyltetrahydrofolate deformylase (FTHFD), EC 3.5.1.10
   10-Formyltetrahydrofolate + H2O => H+ + 5,6,7,8-Tetrahydrofolate + Formate  (cytosol)

4. Glycine Cleavage System (GLYCL), EC 1.4.4.2, 1.8.1.4, 2.1.2.10
   Glycine + NAD+ + 5,6,7,8-Tetrahydrofolate => CO2 + 5,10-Methylenetetrahydrofolate + Ammonium + NADH  (cytosol)

5. Methylenetetrahydrofolate dehydrogenase (NADP) (MTHFD), EC 1.5.1.5
   5,10-Methylenetetrahydrofolate + NADP+ <=> 5,10-Methenyltetrahydrofolate + NADPH  (cytosol)

6. Methenyltetrahydrofolate cyclohydrolase (MTHFC), EC 1.5.1.15, 3.5.4.9
   H2O + 5,10-Methenyltetrahydrofolate <=> 10-Formyltetrahydrofolate + H+  (cytosol)

7. 5,10-methylenetetrahydrofolate reductase (NADH) (MTHFR2), EC 1.5.1.20
   2 H+ + 5,10-Methylenetetrahydrofolate + NADH => NAD+ + 5-Methyltetrahydrofolate  (cytosol)